De Novo Triacylglycerol Biosynthesis TG(22:0/19:0/a-15:0) (PW143740)

Organism: Mus musculus
Category: Metabolic
Propagated by homology from PW037074

Description
A triglyceride (TG, triacylglycerol, TAG, or triacylglyceride) is an ester derived from glycerol and three fatty acids. Triglycerides are the main constituents of body fat in humans and other animals, as well as vegetable fat. They are also present in the blood to enable the bidirectional transference of adipose fat and blood glucose from the liver, and are a major component of human skin oils. (Wikipedia) De novo biosynthesis of triglycerides is also known as the phosphatidic acid pathway, and it is mainly associated with the liver and adipose tissue. All membrane-localized enzymes are coloured dark green in the image. First, dihydroxyacetone phosphate (or glycerone phosphate) from glycolysis is used by the cytosolic enzyme glycerol-3-phosphate dehydrogenase [NAD(+)] to synthesize sn-glycerol 3-phosphate. Second, the mitochondrial outer membrane enzyme glycerol-3-phosphate acyltransferase esterifies an acyl-group to the sn-1 position of sn-glycerol 3-phosphate to form 1-acyl-sn-glycerol 3-phosphate (lysophosphatidic acid or LPA). The next three steps are localized to the endoplasmic reticulum membrane. The enzyme 1-acyl-sn-glycerol-3-phosphate acyltransferase converts LPA into phosphatidic acid (1,2-diacyl-sn-glycerol 3-phosphate) by esterifying an acyl-group to the sn-2 position of the glycerol backbone. Next, magnesium-dependent phosphatidate phosphatase catalyzes the conversion of phosphatidic acid into diacylglycerol. Last, the enzyme diacylglycerol O-acyltransferase synthesizes triacylglycerol from diacylglycerol and a fatty acyl-CoA.

Reactions among these elements
1. Dihydroxyacetone phosphate + NADH => Glycerol 3-phosphate + NAD; enzyme: Glycerol-3-phosphate dehydrogenase [NAD(+)], cytoplasmic (Gpd1)
2. Docosanoyl-CoA + Glycerol 3-phosphate => Coenzyme A + LysoPA(22:0/0:0); enzyme: Glycerol-3-phosphate acyltransferase (Gpam)
3. LysoPA(22:0/0:0) + Nonadecanoyl-CoA => Coenzyme A + PA(22:0/19:0); enzyme: 1-Acyl-sn-glycerol-3-phosphate acyltransferase
4. PA(22:0/19:0) + Water => DG(22:0/19:0/0:0) + Phosphate; enzyme: Phosphatidate phosphatase
5. DG(22:0/19:0/0:0) + Anteisopentadecanoyl-CoA => TG(22:0/19:0/a-15:0) + Coenzyme A; enzyme: Diacylglycerol O-acyltransferase

Proteins
Glycerol-3-phosphate dehydrogenase [NAD(+)], cytoplasmic (Gpd1, P13707); Glycerol-3-phosphate dehydrogenase [NAD(+)], cytoplasmic (Gpd1, Q5DTS5); Glycerol-3-phosphate acyltransferase; 1-acyl-sn-glycerol-3-phosphate acyltransferase

Genes in the diagram
Gpam, Agpat1, Lpin1, Dgat1

Metabolites
Anteisopentadecanoyl-CoA; Coenzyme A; DG(22:0/19:0/0:0); Dihydroxyacetone phosphate; Docosanoyl-CoA; Glycerol 3-phosphate; Hydrogen Ion; LysoPA(22:0/0:0); NAD; NADH; Nonadecanoyl-CoA; PA(22:0/19:0); Phosphate; TG(22:0/19:0/a-15:0); Water